Staphylococcus aureus subsp. aureus COL SEED model (ModelSEED/ProjectNotebooks): Glycerolipid and Glycerophospholipid Metabolism in Bacteria
Organism: Staphylococcus aureus subsp. aureus COL
3 reactions and 7 genes.

- NAD + Glycerol ⇌ NADH + H+ + D-Glyceraldehyde in the cytosol. Glycerol:NAD+ oxidoreductase (EC 1.1.1.1), encoded by (peg.152) or (peg.2427) or (peg.602).
- H2O + NAD + D-Glyceraldehyde ⇌ NADH + 2 H+ + Glycerate in the cytosol. D-Glyceraldehyde:NAD+ oxidoreductase (EC 1.2.1.3), encoded by (peg.1951) or (peg.2120).
- ATP + Glycerate ⇌ ADP + 3-Phosphoglycerate in the cytosol. ATP:(R)-glycerate 3-phosphotransferase (EC 2.7.1.31), encoded by (peg.2491) or (peg.291).